One subsystem of SRR22360821_bin.11 (ParkinsonLab/Chicken_microbiome), a genome-scale metabolic model of an organism or community that the file does not name: 7 reactions and 1 gene.

1. L-Aspartate:2-oxoglutarate aminotransferase, EC 2.6.1.1
   2-Oxoglutarate + L-Aspartate ⇌ L-Glutamate + Oxaloacetate  (cytosol)
   Genes: k141_93241_984_2141

2. L-Phenylalanine:2-oxoglutarate aminotransferase, EC 2.6.1.1, 2.6.1.57, 2.6.1.27
   2-Oxoglutarate + L-Phenylalanine ⇌ L-Glutamate + Phenylpyruvate  (cytosol)
   Genes: k141_93241_984_2141

3. L-Tyrosine:2-oxoglutarate aminotransferase, EC 2.6.1.1
   2-Oxoglutarate + L-Tyrosine ⇌ L-Glutamate + p-hydroxyphenylpyruvate  (cytosol)
   Genes: k141_93241_984_2141

4. L-Cysteine:2-oxoglutarate aminotransferase, EC 2.6.1.1
   2-Oxoglutarate + L-Cysteine ⇌ L-Glutamate + Mercaptopyruvate  (cytosol)
   Genes: k141_93241_984_2141

5. L-Cysteate:2-oxoglutarate aminotransferase, EC 2.6.1.1
   2-Oxoglutarate + L-Cysteate ⇌ L-Glutamate + 3-Sulfopyruvate  (cytosol)
   Genes: k141_93241_984_2141

6. 3-Sulfino-L-alanine:2-oxoglutarate aminotransferase, EC 2.6.1.1
   2-Oxoglutarate + 3-Sulfinoalanine ⇌ L-Glutamate + 3-Sulfinopyruvate  (cytosol)
   Genes: k141_93241_984_2141

7. L-erythro-4-Hydroxyglutamate:2-oxoglutarate aminotransferase, EC 2.6.1.1
   2-Oxoglutarate + (2S,4R)-2-amino-4-hydroxypentanedioate ⇌ L-Glutamate + (2R)-2-hydroxy-4-oxopentanedioate  (cytosol)
   Genes: k141_93241_984_2141

Subsystem: L-aspartate degradation I